Cysteine and methionine metabolism in Buchnera aphidicola (Cinara tujafilina)
Subsystem of Path2Models BMID000000140696, a genome-scale metabolic model of Buchnera aphidicola (Cinara tujafilina). It holds 16 reactions and 13 genes.
The model assigns no subsystems; reactions are grouped by the KEGG pathway of their KEGG reaction, so a group may be only a fragment of its pathway. Arrows are two-way because the pipeline did not curate directions.

reaction | equation | compartment | EC | gene rule | PMID
ATP:L-aspartate 4-phosphotransferase | ATP + L-aspartate(1-) <=> 4-phosphonato-L-aspartic acid(2-) + ADP | intracellular | 2.7.2.4 | BCTU_130 or MetaCyc_BU194_MONOMER | -
L-Aspartate-4-semialdehyde:NADP+ oxidoreductase (phosphorylating) | H(+) + 4-phosphonato-L-aspartic acid(2-) + NADPH <=> L-aspartate 4-semialdehyde + NADP(+) + phosphate | intracellular | 1.2.1.11 | BCTU_291 or MetaCyc_BU448_MONOMER | -
L-Homoserine:NAD+ oxidoreductase | H(+) + NADH(2-) + L-aspartate 4-semialdehyde <=> L-homoserine zwitterion + NAD(+) | intracellular | 1.1.1.3 | BCTU_130 | -
L-homoserine:NADP+ oxidoreductase | H(+) + L-aspartate 4-semialdehyde + NADPH <=> L-homoserine zwitterion + NADP(+) | intracellular | 1.1.1.3 | BCTU_130 or MetaCyc_BU194_MONOMER | -
O3-acetyl-L-serine:hydrogen-sulfide 2-amino-2-carboxyethyltransferase | acetate + L-cysteine zwitterion <=> O-acetyl-L-serine zwitterion + hydrogen sulfide | intracellular | 2.5.1.47, 2.5.1.49, 2.5.1.65, 4.2.99.8 | MetaCyc_BU066_MONOMER | -
acetyl-CoA:L-serine O-acetyltransferase | CoA + O-acetyl-L-serine zwitterion <=> acetyl-CoA(4-) + L-serine | intracellular | 2.3.1.30 | MetaCyc_BU054_MONOMER | -
Methylthioadenosine methylthioribohydrolase | adenine + 5-S-methyl-5-thio-alpha-D-ribofuranose <=> 5'-S-methyl-5'-thioadenosine + H2O | intracellular | 3.2.2.16, 3.2.2.9 | MetaCyc_BU210_MONOMER | -
S-adenosylmethioninamine:putrescine 3-aminopropyltransferase | H(+) + spermidine(3+) + 5'-S-methyl-5'-thioadenosine <=> putrescine + S-adenosylmethioninaminium | intracellular | 2.5.1.16 | MetaCyc_BU209_MONOMER | -
S-adenosyl-L-methionine carboxy-lyase [(5-deoxy-5-adenosyl)(3-aminopropyl)methylsulfonium-forming] | H(+) + S-adenosyl-L-methionine <=> CO(2) + S-adenosylmethioninaminium | intracellular | 4.1.1.50 | MetaCyc_BU208_MONOMER | -
S-Adenosyl-L-homocysteine homocysteinylribohydrolase | adenine + S-(5-deoxy-D-ribos-5-yl)-L-homocysteine zwitterion <=> S-adenosyl-L-homocysteine + H2O | intracellular | 3.2.2.9 | MetaCyc_BU210_MONOMER | -
S-Adenosyl-L-methionine:L-homocysteine S-methyltransferase | H(+) + S-adenosyl-L-homocysteine + L-methionine zwitterion <=> homocysteine zwitterion + S-adenosyl-L-methionine | intracellular | 2.1.1.-, 2.1.1.10 | BCTU_017 | -
ATP:L-methionine S-adenosyltransferase | H2O + ATP + L-methionine zwitterion <=> diphosphate(3-) + S-adenosyl-L-methionine + phosphate | intracellular | 2.5.1.6 | MetaCyc_BU408_MONOMER | -
5-Methyltetrahydropteroyltri-L-glutamate:L-homocysteine S-methyltransferase | homocysteine zwitterion + 5-methyltetrahydropteroyltri-L-glutamate(4-) <=> tetrahydropteroyltri-L-glutamate(4-) + L-methionine zwitterion | intracellular | 2.1.1.14 | BCTU_017 or MetaCyc_BU030_MONOMER | -
5-Methyltetrahydrofolate:L-homocysteine S-methyltransferase | L-methionine zwitterion + (6S)-5,6,7,8-tetrahydrofolate <=> homocysteine zwitterion + 5-methyltetrahydrofolate(2-) | intracellular | 2.1.1.13, 2.1.1.14 | BCTU_017 or MetaCyc_BU030_MONOMER | -
Trimethylaminoacetate:L-homosysteine S-methyltransferase | homocysteine zwitterion + betaine <=> N,N-dimethylglycine zwitterion + L-methionine zwitterion | intracellular | 2.1.1.5 | BCTU_017 | -
N-Formyl-L-methionine amidohydrolase | H2O + N-formyl-L-methioninate <=> formate + L-methionine zwitterion | intracellular | 3.5.1.31 | MetaCyc_BU496_MONOMER | -

Genes: BCTU_130, MetaCyc_BU194_MONOMER, BCTU_291, MetaCyc_BU448_MONOMER, BCTU_017, MetaCyc_BU030_MONOMER, MetaCyc_BU054_MONOMER, MetaCyc_BU408_MONOMER, MetaCyc_BU209_MONOMER, MetaCyc_BU066_MONOMER, MetaCyc_BU210_MONOMER, MetaCyc_BU496_MONOMER, MetaCyc_BU208_MONOMER